No description (dengxiao01/model_contorl): Glycolysis / Gluconeogenesis
Organism: Rhodopirellula baltica SH 1
3 reactions and 3 genes.
The model file names no subsystems; reactions are grouped by the subsystem or pathway that their identifiers have in BiGG, VMH, KEGG or MetaCyc, so a group may be only a fragment of its pathway.

1. mnxr146574, EC 5.3.1.1
   D-glyceraldehyde 3-phosphate ⇌ dihydroxyacetone phosphate  (generic compartment 1)
   Genes: tpiA;RB7095

2. mnxr191159, EC 2.7.2.10, 2.7.2.3
   (2R)-3-phospho-glyceroyl phosphate + ADP ⇌ ATP + (2R)-3-phosphoglycerate  (generic compartment 1)
   Genes: pgk;RB10500

3. mnxr97932, EC 4.2.1.11
   (2R)-2-phosphoglycerate ⇌ phosphoenolpyruvate + H2O  (generic compartment 1)
   Genes: eno;RB12381